Transport, extracellular in Bacteroides caccae
Subsystem of KBase model GCF_002222615.2, a genome-scale metabolic model of Bacteroides caccae. It holds 4 reactions and 3 genes.
The model file names no subsystems; reactions are grouped by the subsystem or pathway that their identifiers have in BiGG, VMH, KEGG or MetaCyc, so a group may be only a fragment of its pathway.

1. Na+/Proline-L symporter (rxn05221_c0)
   L-Proline [extracellular space] + Na+ [extracellular space] <=> L-Proline [cytosol] + Na+ [cytosol]
   Genes: CGC64_RS09780

2. L-lactate reversible transport via proton symport (rxn05602_c0)
   H+ [extracellular space] + L-Lactate [extracellular space] <=> H+ [cytosol] + L-Lactate [cytosol]
   Genes: CGC64_RS15560

3. phosphate transport in/out via three Na+ symporter (rxn05313_c0), EC 2.A.58.-.-
   Phosphate [extracellular space] + 3 Na+ [extracellular space] <=> Phosphate [cytosol] + 3 Na+ [cytosol]
   Genes: CGC64_RS01260

4. calcium transport in/out via proton antiporter (rxn05514_c0), EC 2.A.19.-.-
   Ca2+ [extracellular space] + H+ [cytosol] => Ca2+ [cytosol] + H+ [extracellular space]